Alanine, aspartate and glutamate metabolism in Lactobacillus acidophilus CFH
Subsystem of Lactobacillus acidophilus CFH (Tjmoutinho/Lactobacillus), a genome-scale metabolic model of Lactobacillus acidophilus CFH. It holds 8 reactions and 8 genes.
The model file names no subsystems; reactions are grouped by the subsystem or pathway that their identifiers have in BiGG, VMH, KEGG or MetaCyc, so a group may be only a fragment of its pathway.

- H2O + NADP + 4-Oxobutanoate -> NADPH + Succinate + 2 H+ in the cytosol. Succinate-semialdehyde:NADP+ oxidoreductase (EC 1.2.1.16, 1.2.1.79), encoded by 1421011_._4_._peg_._1787.
- H2O + N-Acetyl-L-aspartate <-> Acetate + L-Aspartate in the cytosol. N-Acetyl-L-aspartate amidohydrolase (EC 3.5.1.15), encoded by 1421011_._4_._peg_._643.
- H2O + ATP + L-Aspartate + L-Glutamine -> PPi + AMP + L-Glutamate + 2 H+ + L-Asparagine in the cytosol. L-aspartate:L-glutamine amido-ligase (AMP-forming) (EC 6.3.5.4), encoded by 1421011_._4_._peg_._1120.
- ATP + NH3 + L-Glutamate -> ADP + Phosphate + L-Glutamine + H+ in the cytosol. L-Glutamate:ammonia ligase (ADP-forming) (EC 6.3.1.2), encoded by 1421011_._4_._peg_._972.
- 2-Oxoglutarate + L-Aspartate <-> L-Glutamate + Oxaloacetate in the cytosol. L-Aspartate:2-oxoglutarate aminotransferase (EC 2.6.1.1), encoded by 1421011_._4_._peg_._1845 or 1421011_._4_._peg_._1846.
- ATP + NH3 + L-Aspartate -> PPi + AMP + 2 H+ + L-Asparagine in the cytosol. L-Aspartate:ammonia ligase (AMP-forming) (EC 6.3.1.1, 6.3.5.4), encoded by 1421011_._4_._peg_._1249.
- H2O + NAD + 4-Oxobutanoate -> NADH + Succinate + 2 H+ in the cytosol. Succinate-semialdehyde:NAD+ oxidoreductase (EC 1.2.1.16, 1.2.1.24), encoded by 1421011_._4_._peg_._1787.
- H2O + 2 ATP + CO2 + NH3 <-> 2 ADP + Phosphate + 3 H+ + Carbamoylphosphate in the cytosol. Carbon-dioxide:ammonia ligase (ADP-forming,carbamate-phosphorylating) (EC 6.3.4.16, 6.3.4.16-), encoded by 1421011_._4_._peg_._832.

Genes: 1421011_._4_._peg_._1787, 1421011_._4_._peg_._1120, 1421011_._4_._peg_._643, 1421011_._4_._peg_._1249, 1421011_._4_._peg_._972, 1421011_._4_._peg_._832, 1421011_._4_._peg_._1845, 1421011_._4_._peg_._1846